A KEGG organism pathway
Organism: Dokdonia sp. Dokd-P16 (Prokaryotes > Bacteria > Bacteroidota > Dokdonia)
Derived from the reference map by orthology, which does not show that the pathway is active here.

Reaction sequence 1 (genes listed for only part of it)
(1) GTP => 2,5-Diamino-6-(5-phospho-D-ribosylamino)pyrimidin-4(3H)-one. GTP + 4 H2O <=> Formate + 2,5-Diamino-6-(5-phospho-D-ribosylamino)pyrimidin-4(3H)-one + 2 Orthophosphate (R00425, EC 3.5.4.25). Catalysed by GTP cyclohydrolase II: DCS32_07455; 3,4-dihydroxy 2-butanone 4-phosphate synthase / GTP cyclohydrolase II: ribB (DCS32_11180).
(2) 2,5-Diamino-6-(5-phospho-D-ribosylamino)pyrimidin-4(3H)-one => 5-Amino-6-(5'-phosphoribosylamino)uracil. 2,5-Diamino-6-(5-phospho-D-ribosylamino)pyrimidin-4(3H)-one + H2O <=> 5-Amino-6-(5'-phosphoribosylamino)uracil + Ammonia (R03459, EC 3.5.4.26). Catalysed by diaminohydroxyphosphoribosylaminopyrimidine deaminase / 5-amino-6-(5-phosphoribosylamino)uracil reductase: ribD (DCS32_09900).
(3) 5-Amino-6-(5'-phosphoribosylamino)uracil => 5-Amino-6-(5'-phospho-D-ribitylamino)uracil. 5-Amino-6-(5'-phospho-D-ribitylamino)uracil + NADP+ <=> 5-Amino-6-(5'-phosphoribosylamino)uracil + NADPH + H+ (R03458, EC 1.1.1.193). Catalysed by diaminohydroxyphosphoribosylaminopyrimidine deaminase / 5-amino-6-(5-phosphoribosylamino)uracil reductase: ribD.
(4) 5-Amino-6-(5'-phospho-D-ribitylamino)uracil => 5-Amino-6-(1-D-ribitylamino)uracil. Reaction R07280. No gene is listed for this step.
(5) New starting compound: D-Ribulose 5-phosphate => L-3,4-Dihydroxybutan-2-one 4-phosphate. D-Ribulose 5-phosphate <=> L-3,4-Dihydroxybutan-2-one 4-phosphate + Formate (R07281, EC 4.1.99.12). Catalysed by 3,4-dihydroxy 2-butanone 4-phosphate synthase / GTP cyclohydrolase II: ribB.
(6) 5-Amino-6-(1-D-ribitylamino)uracil + L-3,4-Dihydroxybutan-2-one 4-phosphate => 6,7-Dimethyl-8-(D-ribityl)lumazine. 5-Amino-6-(1-D-ribitylamino)uracil + L-3,4-Dihydroxybutan-2-one 4-phosphate <=> 6,7-Dimethyl-8-(D-ribityl)lumazine + 2 H2O + Orthophosphate (R04457, EC 2.5.1.78). Catalysed by 6,7-dimethyl-8-ribityllumazine synthase: DCS32_09735.
(7) 6,7-Dimethyl-8-(D-ribityl)lumazine => Riboflavin. 2 6,7-Dimethyl-8-(D-ribityl)lumazine <=> Riboflavin + 5-Amino-6-(1-D-ribitylamino)uracil (R00066, EC 2.5.1.9). Catalysed by riboflavin synthase: DCS32_08710.
(8) Riboflavin => FMN. ATP + Riboflavin <=> ADP + FMN (R00549, EC 2.7.1.26). Catalysed by riboflavin kinase / FMN adenylyltransferase: DCS32_07025.
(9) FMN => FAD. ATP + FMN <=> Diphosphate + FAD (R00161, EC 2.7.7.2). Catalysed by riboflavin kinase / FMN adenylyltransferase: DCS32_07025.

The pathway described above: Riboflavin metabolism - Dokdonia sp. Dokd-P16
KEGG pathway dod00740
Class: Metabolism > Metabolism of cofactors and vitamins
